Propanoate metabolism in Mycobacterium abscessus 5S 0422
Subsystem of AGORA2 Mycobacterium abscessus 5S 0422, a genome-scale metabolic model of Mycobacterium abscessus 5S 0422, version 2.01. It holds 9 reactions and 47 genes.
Reactions are grouped by the subsystem they have in other AGORA2 strains.

- Acetoacetate + ATP + CoA → Acetoacetyl-CoA + AMP + Diphosphate in the cytoplasm. Acetoacetyl Coenzyme A:Acetate Coa-Transferase (EC 6.2.1.16), encoded by HK05_RS19555 or HK05_RS02305 or HK05_RS0125930 or HK05_RS02300 or ((HK05_RS0125930 or HK05_RS27715 or HK05_RS23915 or HK05_RS02320 or HK05_RS14155 or HK05_RS01130 or HK05_RS06375 or HK05_RS03245 or HK05_RS20690 or HK05_RS19555 or HK05_RS20590 or HK05_RS19605 or HK05_RS07795 or HK05_RS12910 or HK05_RS06750 or HK05_RS06195 or HK05_RS01420 or HK05_RS16745 or HK05_RS10915 or HK05_RS23585 or HK05_RS10920 or HK05_RS17770 or HK05_RS07450 or HK05_RS21785 or HK05_RS03260 or HK05_RS08035 or HK05_RS21830 or HK05_RS20425 or HK05_RS21825 or HK05_RS0126645 or HK05_RS27710 or HK05_RS02300 or HK05_RS01470 or HK05_RS17385 or HK05_RS17080 or HK05_RS01955 or HK05_RS18850 or HK05_RS22530) and unknown gene).
- Succinyl-CoA ⇌ (R)-methylmalonyl-CoA(5-) in the cytoplasm. Methylmalonyl-CoA mutase (EC 5.4.99.2), encoded by HK05_RS13605.
- ATP + CoA + Propionate → ADP + phosphate + Propanoyl-CoA in the cytoplasm. Acetate Coenzyme A Ligase (ADP-Forming) (EC 6.2.1.13), encoded by unknown gene and HK05_RS09250.
- H2O + Oxaloacetate + Propanoyl-CoA → 2-methylcitrate(3-) + CoA + H+ in the cytoplasm. 2-Methylcitrate Synthase (EC 2.3.3.5), encoded by HK05_RS01170.
- 2-methylcitrate(3-) → (Z)-but-2-ene-1,2,3-tricarboxylate + H2O in the cytoplasm. 2-methylcitrate dehydratase (EC 4.2.1.79), encoded by HK05_RS01180.
- (Z)-but-2-ene-1,2,3-tricarboxylate + H2O ⇌ (2S,3R)-3-hydroxybutane-1,2,3-tricarboxylate in the cytoplasm. 2-Methylisocitrate Dehydratase (EC 4.2.1.99), encoded by HK05_RS13505.
- (2S,3R)-3-hydroxybutane-1,2,3-tricarboxylate ⇌ Pyruvate + Succinate in the cytoplasm. methylisocitrate lyase (EC 4.1.3.30), encoded by HK05_RS01175.
- phosphate + Propanoyl-CoA → CoA + Propanoyl phosphate in the cytoplasm. Phosphate acetyltransferase (EC 2.3.1.8), encoded by HK05_RS02930.
- ADP + Propanoyl phosphate ⇌ ATP + Propionate in the cytoplasm. Propionate kinase (EC 2.7.2.1), encoded by HK05_RS02935.